A KEGG organism pathway
Organism: Enterococcus faecium DO (Prokaryotes > Bacteria > Bacilli > Enterococcus)
The steps and any description are KEGG's general ones. This genome's genes are matched to them by orthology.

Genes:
- HMPREF0351_11429: amino acid ABC superfamily ATP binding cassette transporter, binding protein [K02424]
- sigA (HMPREF0351_11088): RNA polymerase sigma-43 factor [K03086]
- rpoN (HMPREF0351_12069): DNA-directed RNA polymerase sigma subunit RpoN [K03092]

The pathway described above: Flagellar assembly - Enterococcus faecium DO
KEGG pathway efu02040
Class: Cellular Processes > Cell motility
